Reactions with no subsystem in an organism or community that the file does not name
Subsystem of SRR9275342.asm1 (Gibbons-Lab/2021_microbiome_course_data), a genome-scale metabolic model of an organism or community that the file does not name. It holds 39 reactions and 25 genes.

- NADH + Phenylacetaldehyde ⇌ NAD+ + Phenylethyl alcohol in the cytosol. Aryl alcohol dehydrogenase, encoded by k141_30_318.
- 5-amino-1-(5-phospho-D-ribosyl)imidazole + ATP + CO2 + H2O → 5-Carboxyamino-1-(5-phospho-D-ribosyl)imidazole + ADP + 2 H+ + Phosphate in the cytosol. Phosphoribosylaminoimidazole carboxylase, encoded by k141_30_522.
- 5-Carboxyamino-1-(5-phospho-D-ribosyl)imidazole → 5-amino-1-(5-phospho-D-ribosyl)imidazole-4-carboxylate in the cytosol. Phosphoribosylaminoimidazole carboxymutase, encoded by k141_30_521.
- Ethanol + Pyrroloquinoline-quinone → Acetaldehyde + Reduced pyrroloquinoline-quinone in the periplasm. Alcohol dehydrogenase  forward rxn  ethanol   acetaldehyde, no gene assigned.
- Chorismate + Ammonia → Anthranilate + H2O + Pyruvate in the cytosol. Anthranilate synthase (NH3), encoded by k141_30_46 and k141_30_815.
- 2 H+ + Pyruvate + Thiamine diphosphate → 2-(alpha-Hydroxyethyl)thiamine diphosphate + CO2 in the cytosol. Pyruvate acetaldehydetransferase (decarboxylating), encoded by k141_30_224 and k141_30_225.
- 2-(alpha-Hydroxyethyl)thiamine diphosphate + 2-Oxobutanoate → (S)-2-Aceto-2-hydroxybutanoate + H+ + Thiamine diphosphate in the cytosol. 2-aceto-2-hydroxybutanoate synthase, encoded by k141_30_224 and k141_30_225.
- 2-(alpha-Hydroxyethyl)thiamine diphosphate ⇌ Acetaldehyde + Thiamine diphosphate in the cytosol. PDC, no gene assigned.
- 0.000223 10-Formyltetrahydrofolate + 0.513689 L-Alanine + 0.000223 S-Adenosyl-L-methionine + 0.295792 L-Arginine + 0.241055 L-Asparagine + 0.241055 L-Aspartate + 54.1248 ATP + 0.005205 Calcium + 0.005205 Chloride + 0.000576 CoA + 0.0001 Co2+ + 0.133508 CTP + 0.000709 Copper + 0.09158 L-Cysteine + 0.026166 DATP + 0.027017 DCTP + 0.027017 DGTP + 0.026166 DTTP + 0.000223 FAD + 0.006715 Fe2+ + 0.007808 Iron (Fe3+) + 0.26316 L-Glutamine + 0.26316 L-Glutamate + 0.612638 Glycine + 0.215096 GTP + 48.6015 H2O + 0.094738 L-Histidine + 0.290529 L-Isoleucine + 0.195193 Potassium + 0.450531 L-Leucine + 0.343161 L-Lysine + 0.153686 L-Methionine + 0.008675 Magnesium + 0.000223 5,10-Methylenetetrahydrofolate + 0.000691 Manganese + 0.0001 Menaquinol 8 + 0.001831 NAD+ + 0.000447 NADP+ + 0.185265 L-Phenylalanine + 0.221055 L-Proline + 0.000223 Pyridoxal 5'-phosphate + 0.000223 Riboflavin C17H20N4O6 + 0.215792 L-Serine + 0.004338 Sulfate + 0.000223 5,6,7,8-Tetrahydrofolate + 0.000223 Thiamine diphosphate + 0.253687 L-Threonine + 0.056843 L-Tryptophan + 0.137896 L-Tyrosine + 0.1 Undecaprenyl-diphospho-N-acetylmuramoyl-(N-acetylglucosamine)-L-ala-D-glu-meso-2,6-diaminopimeloyl-D-ala-D-ala + 0.144104 UTP + 0.423162 L-Valine + 0.000341 Zinc → 53.95 ADP + 53.95 H+ + 53.9457 Phosphate + 0.773903 Diphosphate in the cytosol. Biomass reaction, no gene assigned.
- 2-(alpha-Hydroxyethyl)thiamine diphosphate + Pyruvate → (S)-2-Acetolactate + H+ + Thiamine diphosphate in the cytosol. Acetolactate synthase, encoded by k141_30_224 and k141_30_225.
- L-Asparagine + H2O → L-Aspartate + H+ + Ammonia in the cytosol. L-asparaginase, encoded by k141_26_130.
- ATP + Ammonia + UTP → ADP + CTP + H+ + Phosphate in the cytosol. CTP synthase (NH3), encoded by k141_30_733.
- L-Cysteine + H+ + NADPH → L-Alanine + Hydrogen sulfide + NADP+ in the cytosol. Cysteine lyase (nadph), encoded by k141_30_737.
- 2 5 Diamino 6 hydroxy 4 5 phosphoribosylamino pyrimidine + H2O → 5-Amino-6-(5'-phosphoribosylamino)uracil + Ammonia in the cytosol. Diaminohydroxyphosphoribosylaminopyrimidine deaminase, encoded by k141_30_420.
- N2-Formyl-N1-(5-phospho-D-ribosyl)glycinamide + 2 H+ + 5,6,7,8-Tetrahydrofolate → N1-(5-Phospho-D-ribosyl)glycinamide + H2O + 5,10-Methenyltetrahydrofolate in the cytosol. FGFT, encoded by k141_30_532.
- ATP + L-Glutamate + Ammonia → ADP + L-Glutamine + Phosphate in the cytosol. Glutamine synthetase, encoded by k141_12_169.
- ATP + L-Glutamate + TRNA (Glu) → AMP + L-Glutamyl-tRNA(Glu) + Diphosphate in the cytosol. Glutamyl tRNA synthetase, encoded by k141_30_180.
- Glycine + H2O + O2 → Glyoxylate + Hydrogen peroxide + H+ + Ammonia in the cytosol. Glycine oxidase, encoded by k141_30_95.
- H+ + Bicarbonate ⇌ Carbonic acid in the cytosol. Carboxylic acid dissociation, spontaneous (no gene).
- L-Histidinol + NAD+ → 2 H+ + L-Histidinal + NADH in the cytosol. Histidinol dehydrogenase, encoded by k141_26_58.
- H2O + L-Histidinal + NAD+ → H+ + L-Histidine + NADH in the cytosol. Histidinal dehydrogenase, encoded by k141_26_58.
- 2-C-methyl-D-erythritol 2,4-cyclodiphosphate + 2 Reduced ferredoxin + H+ → 2 Oxidized ferredoxin + 1-hydroxy-2-methyl-2-(E)-butenyl 4-diphosphate + H2O in the cytosol. 2C-methyl-D-erythritol 2,4 cyclodiphosphate dehydratase (FRDX), encoded by k141_26_113.
- O Acetyl L homoserine + L-Cysteine ⇌ Acetate + L-Cystathionine + H+ in the cytosol. Metb1 (rev), encoded by k141_30_512.
- H2O + Phosphonate → Hydrogen + Phosphate in the periplasm. Phosphonate hydrogenase (periplasm), encoded by k141_7_30.
- Farnesyl diphosphate + 4 Isopentenyl diphosphate → All-trans-Heptaprenyl diphosphate + 4 Diphosphate in the cytosol. Prenyl transferase, encoded by k141_21_66.
- L-Threonine → 2-Oxobutanoate + H+ + Ammonia in the cytosol. L-threonine deaminase, encoded by k141_13_2.
- C'-(3-Indolyl)-glycerol 3-phosphate → Glyceraldehyde 3-phosphate + Indole in the cytosol. Tryptophan synthase, encoded by k141_30_816 and k141_30_817.
- Indole + L-Serine ⇌ H2O + L-Tryptophan in the cytosol. Tryptophan synthase, encoded by k141_30_816 and k141_30_817.
- Indolepyruvate + L-Phenylalanine ⇌ Phenylpyruvate + L-Tryptophan in the cytosol. Aromatic amino acid aminotransferase phenylalanine, encoded by k141_30_249.
- 4-Methyl-2-oxopentanoate + L-Phenylalanine ⇌ L-Leucine + Phenylpyruvate in the cytosol. Aromatic amino acid aminotransferase phenylalanine, encoded by k141_30_249.
- 4-Methyl-2-oxopentanoate + L-Tryptophan ⇌ Indolepyruvate + L-Leucine in the cytosol. Aromatic amino acid aminotransferase tryptophan, encoded by k141_30_249.
- (S)-3-Methyl-2-oxopentanoate + L-Tryptophan ⇌ L-Isoleucine + Indolepyruvate in the cytosol. Aromatic amino acid aminotransferase tryptophan, encoded by k141_30_249.
- (S)-3-Methyl-2-oxopentanoate + L-Phenylalanine ⇌ L-Isoleucine + Phenylpyruvate in the cytosol. Aromatic amino acid aminotransferase phenylalanine, encoded by k141_30_249.
- (S)-3-Methyl-2-oxopentanoate + L-Tyrosine ⇌ 3-(4-Hydroxyphenyl)pyruvate + L-Isoleucine in the cytosol. Aromatic amino acid aminotransferase tyrosine, encoded by k141_30_249.
- 4-Methyl-2-oxopentanoate + L-Tyrosine ⇌ 3-(4-Hydroxyphenyl)pyruvate + L-Leucine in the cytosol. Aromatic amino acid aminotransferase tyrosine, encoded by k141_30_249.
- Phenylpyruvate + L-Tyrosine ⇌ 3-(4-Hydroxyphenyl)pyruvate + L-Phenylalanine in the cytosol. Aromatic amino acid aminotransferase tyrosine, encoded by k141_30_249.
- Indolepyruvate + L-Tyrosine ⇌ 3-(4-Hydroxyphenyl)pyruvate + L-Tryptophan in the cytosol. Aromatic amino acid aminotransferase tyrosine, encoded by k141_30_249.
- O2 + L-Phenylalanine → CO2 + H2O + 2 Phenylacetamide in the cytosol. L-phenylalanine oxidoreductase (decarboxylating), no gene assigned.
- H2O + 2 Phenylacetamide → H+ + Ammonia + Phenylacetic acid in the cytosol. Amidase, encoded by k141_33_43.